Nostoc-punctiforme (paromita98/RECONSTRUCTION-OF-GENOME-SCALE-METABOLIC-MODEL): aromatic biogenic amine degradation (bacteria)
Organism: Nostoc punctiforme
42 reactions and 9 genes.

reaction | equation | compartment | EC | gene rule | PMID
rxn00196_c0: 2,5-dioxopentanoate:NADP+ 5-oxidoreductase | H2O + NADP + 2,5-Dioxopentanoate ⇌ 2 H+ + 2-Oxoglutarate + NADPH | cytosol | 1.2.1.26 | NC_010628_1_1438451_1439875 or NC_010628_1_5750450_5749086 or NC_010628_1_6551287_6552795 or NC_010628_1_981508_982773 | -
rxn00506_c0: Acetaldehyde:NAD+ oxidoreductase | H2O + NAD + Acetaldehyde → 2 H+ + NADH + Acetate | cytosol | 1.2.1.3, 1.1.1.70 | NC_010628_1_1438406_1439881 or NC_010628_1_6551287_6552795 or NC_010628_1_981508_982773 | -
rxn00653_c0: 3-aminopropanal:NAD+ oxidoreductase | 2 H+ + NADH + beta-Alanine ⇌ H2O + NAD + 3-Aminopropanal | cytosol | 1.2.1.3, 1.1.1.70 | NC_010628_1_1438406_1439881 or NC_010628_1_6551287_6552795 or NC_010628_1_981508_982773 | -
rxn01286_c0: D-Glyceraldehyde:NAD+ oxidoreductase | H2O + NAD + D-Glyceraldehyde → 2 H+ + NADH + Glycerate | cytosol | 1.2.1.3, 1.1.1.70 | NC_010628_1_1438439_1439884 or NC_010628_1_6551287_6552795 or NC_010628_1_981508_982773 | -
rxn01459_c0: 4-Aminobutyraldehyde:NAD+ oxidoreductase | H2O + NADP + 4-Aminobutanal → 2 H+ + NADPH + GABA | cytosol | 1.2.1.3, 1.1.1.70 | NC_010628_1_1438439_1439884 or NC_010628_1_6551287_6552795 or NC_010628_1_981508_982773 | -
rxn01564_c0: Tryptamine:oxygen oxidoreductase(deaminating)(flavin-containing) | H2O + O2 + Tryptamine → H2O2 + NH3 + Indoleacetaldehyde | cytosol | 1.4.3.22 | NC_010628_1_6115569_6113656 | -
rxn01937_c0: Indole-3-acetaldehyde:NAD+ oxidoreductase | H2O + NAD + Indoleacetaldehyde ⇌ 2 H+ + NADH + Indoleacetate | cytosol | 1.2.1.3, 1.1.1.70 | NC_010628_1_1438439_1439884 or NC_010628_1_6551287_6552795 or NC_010628_1_981508_982773 | -
rxn01715_c0: Tyramine:oxygen oxidoreductase(deaminating)(flavin-containing) | H2O + O2 + Tyramine → H2O2 + NH3 + 4-Hydroxyphenylacetaldehyde | cytosol | 1.4.3.21, 1.4.3.4, 1.4.3.9 | NC_010628_1_6115569_6113656 | -
rxn01943_c0: 4-Hydroxyphenylacetaldehyde:NAD+ oxidoreductase | H2O + NAD + 4-Hydroxyphenylacetaldehyde ⇌ 2 H+ + NADH + 4-Hydroxyphenylacetate | cytosol | 1.2.1.53 | NC_010628_1_1438391_1439881 or NC_010628_1_5750450_5749086 | -
rxn01833_c0: Aminoacetone:oxygen oxidoreductase(deaminating)(flavin-containing) | H2O + O2 + Aminoacetone → H2O2 + NH3 + 2-Oxopropanal | cytosol | 1.4.3.21, 1.4.3.4, 1.4.3.9 | NC_010628_1_6115569_6113656 | -
rxn01836_c0: 4-[(1R)-2-Amino-1-hydroxyethyl]-1,2-benzenediol:oxygen oxidoreductase(deaminating)(flavin-containing) | H2O + O2 + Arterenol → H2O2 + NH3 + 3,4-Dihydroxymandelaldehyde | cytosol | 1.4.3.21, 1.4.3.4, 1.4.3.9 | NC_010628_1_6115569_6113656 | -
rxn03335_c0: 3,4-Dihydroxymandelaldehyde:NAD+ oxidoreductase | H2O + NAD + 3,4-Dihydroxymandelaldehyde ⇌ 2 H+ + NADH + Dihydroxymandelic acid | cytosol | 1.2.1.3, 1.1.1.70 | NC_010628_1_1438406_1439881 or NC_010628_1_6551287_6552795 or NC_010628_1_981508_982773 | -
rxn01851_c0: 4-aminobutanal:NAD+ 1-oxidoreductase | H2O + NAD + 4-Aminobutanal → 2 H+ + NADH + GABA | cytosol | 1.2.1.3, 1.1.1.70 | NC_010628_1_1438439_1439884 or NC_010628_1_6551287_6552795 or NC_010628_1_981508_982773 | -
rxn01903_c0: Phenethylamine:oxygen oxidoreductase (deaminating) | H2O + O2 + Phenethylamine → H2O2 + NH3 + alpha-Tolualdehyde | cytosol | 1.4.3.21, 1.4.3.4, 1.4.3.9 | NC_010628_1_6115569_6113656 | -
rxn02081_c0: 5-Hydroxytryptamine:oxygen oxidoreductase(deaminating)(flavin-containing) | H2O + O2 + Serotonin → H2O2 + NH3 + 5-Hydroxyindoleacetaldehyde | cytosol | 1.4.3.21, 1.4.3.4, 1.4.3.9 | NC_010628_1_6115569_6113656 | -
rxn03354_c0: 5-Hydroxyindoleacetaldehyde:NAD+ oxidoreductase | H2O + NAD + 5-Hydroxyindoleacetaldehyde ⇌ 2 H+ + NADH + 5-Hydroxyindoleacetate | cytosol | 1.2.1.3, 1.1.1.70 | NC_010628_1_1438439_1439884 or NC_010628_1_6551287_6552795 or NC_010628_1_981508_982773 | -
rxn02087_c0: 4-[(1R)-1-Hydroxy-2-(methylamino)ethyl]-1,2-benzenediol:oxygen oxidoreductase(deaminating)(flavin-containing) | H2O + O2 + L-Adrenaline → H2O2 + 3,4-Dihydroxymandelaldehyde + Methanamine | cytosol | 1.4.3.21, 1.4.3.4, 1.4.3.9 | NC_010628_1_6115569_6113656 | -
rxn02106_c0: 2-Propyn-1-al:NAD+ oxidoreductase | H2O + NAD + 2-Propyn-1-al ⇌ 2 H+ + NADH + Propynoate | cytosol | 1.2.1.3, 1.1.1.70 | NC_010628_1_1438439_1439884 or NC_010628_1_6551287_6552795 or NC_010628_1_981508_982773 | -
rxn02122_c0: D-Glucuronolactone:NAD+ oxidoreductase | 2 H2O + NAD + Glucurone → 3 H+ + NADH + D-Glucarate | cytosol | 1.2.1.3, 1.1.1.70 | NC_010628_1_1438439_1439884 or NC_010628_1_6551287_6552795 or NC_010628_1_981508_982773 | -
rxn02350_c0: 4-Trimethylammoniobutanal:NAD+ 1-oxidoreductase | H2O + NAD + 4-Trimethylammoniobutanal ⇌ 2 H+ + NADH + gamma-butyrobetaine | cytosol | 1.2.1.3, 1.1.1.70 | NC_010628_1_1438448_1439881 or NC_010628_1_5750450_5749086 or NC_010628_1_6551287_6552795 or NC_010628_1_981508_982773 | -
rxn02729_c0: (S)-Methylmalonate semialdehyde:NAD+ oxidoreductase | H2O + NAD + 3-Oxo-2-methylpropanoate ⇌ 2 H+ + NADH + Methylmalonate | cytosol | 1.2.1.3, 1.1.1.70 | NC_010628_1_1438439_1439884 or NC_010628_1_6551287_6552795 or NC_010628_1_981508_982773 | -
rxn02826_c0: N-Acetylputrescine:oxygen oxidoreductase(deaminating)(flavin-containing) | H2O + O2 + N-Acetylputrescine → H2O2 + NH3 + N4-Acetylaminobutanal | cytosol | 1.4.3.21, 1.4.3.4, 1.4.3.9 | NC_010628_1_6115569_6113656 | -
rxn03423_c0: N4-Acetylaminobutanal:NAD+ oxidoreductase | H2O + NAD + N4-Acetylaminobutanal ⇌ 2 H+ + NADH + 4-Acetamidobutanoate | cytosol | 1.2.1.3, 1.1.1.70 | NC_010628_1_1438439_1439884 or NC_010628_1_6551287_6552795 or NC_010628_1_981508_982773 | -
rxn02853_c0: Imidazole acetaldehyde:NAD+ oxidoreductase | H2O + NAD + Imidazole acetaldehyde ⇌ 2 H+ + NADH + 4-Imidazoleacetate | cytosol | 1.2.1.3, 1.1.1.70 | NC_010628_1_1438439_1439884 or NC_010628_1_6551287_6552795 or NC_010628_1_981508_982773 | -
rxn02993_c0: 4-(2-Aminoethyl)-1,2-benzenediol:oxygen oxidoreductase(deaminating)(flavin-containing) | H2O + O2 + Dopamine → H2O2 + NH3 + Protocatechuatealdehyde | cytosol | 1.4.3.21, 1.4.3.4, 1.4.3.9 | NC_010628_1_6115569_6113656 | -
rxn02364_c0: 3,4-Dihydroxyphenylacetaldehyde:NAD+ oxidoreductase | H2O + NAD + Protocatechuatealdehyde ⇌ 2 H+ + NADH + Homoprotocatechuate | cytosol | 1.2.1.3, 1.1.1.70 | NC_010628_1_1438448_1439881 or NC_010628_1_6551287_6552795 or NC_010628_1_981508_982773 | -
rxn03106_c0: 3alpha,7alpha-Dihydroxy-5beta-cholestan-26-al:NAD+ oxidoreductase | H2O + NAD + 3alpha,7alpha-Dihydroxy-5beta-cholestan-26-al ⇌ 2 H+ + NADH + 3alpha,7alpha-Dihydroxy-5beta-cholestanate | cytosol | 1.2.1.3, 1.1.1.70 | NC_010628_1_1438439_1439884 or NC_010628_1_6551287_6552795 or NC_010628_1_981508_982773 | -
rxn03195_c0: N-Methylhistamine:oxygen oxidoreductase (deaminating) (copper-containing) | H2O + O2 + 3-Methylhistamine → H2O2 + NH3 + Methylimidazoleacetaldehyde | cytosol | 1.4.3.21, 1.4.3.4, 1.4.3.9 | NC_010628_1_6115569_6113656 | -
rxn03342_c0: 3-Methoxytyramine:oxygen oxidoreductase (deaminating) (copper-containing) | H2O + O2 + 3-Methoxytyramine → H2O2 + NH3 + 3-Methoxy-4-hydroxyphenylacetaldehyde | cytosol | 1.4.3.21, 1.4.3.4, 1.4.3.9 | NC_010628_1_6115569_6113656 | -
rxn03345_c0: L-Normetanephrine:oxygen oxidoreductase (deaminating) (copper-containing) | H2O + O2 + L-Normetanephrine → H2O2 + NH3 + 3-Methoxy-4-hydroxyphenylglycolaldehyde | cytosol | 1.4.3.21, 1.4.3.4, 1.4.3.9 | NC_010628_1_6115569_6113656 | -
rxn03343_c0: 3-Methoxy-4-hydroxyphenylglycolaldehyde:NAD+ oxidoreductase | H2O + NAD + 3-Methoxy-4-hydroxyphenylglycolaldehyde ⇌ 2 H+ + NADH + Vanillylmandelic acid | cytosol | 1.2.1.3, 1.1.1.70 | NC_010628_1_1438406_1439881 or NC_010628_1_6551287_6552795 or NC_010628_1_981508_982773 | -
rxn03346_c0: L-Metanephrine:oxygen oxidoreductase (deaminating) (flavin-containing) | H2O + O2 + L-Metanephrine → H2O2 + Methanamine + 3-Methoxy-4-hydroxyphenylglycolaldehyde | cytosol | 1.4.3.21, 1.4.3.4, 1.4.3.9 | NC_010628_1_6115569_6113656 | -
rxn03358_c0: 3-Hydroxykynurenamine:oxygen oxidoreductase(deaminating)(flavin-containing) | O2 + 3-Hydroxykynurenamine → H2O2 + NH3 + Quinoline-4,8-diol | cytosol | 1.4.3.21, 1.4.3.4, 1.4.3.9 | NC_010628_1_6115569_6113656 | -
rxn03359_c0: 5-Hydroxykynurenamine:oxygen oxidoreductase(deaminating)(flavin-containing) | O2 + 5-Hydroxykynurenamine → H2O2 + NH3 + Quinoline-4,6-diol | cytosol | 1.4.3.21, 1.4.3.4, 1.4.3.9 | NC_010628_1_6115569_6113656 | -
rxn03598_c0: Chloroacetaldehyde:NAD+ oxidoreductase | H2O + NAD + 2-Chloroethanal ⇌ 2 H+ + NADH + Chloroacetic acid | cytosol | 1.2.1.3, 1.1.1.70 | NC_010628_1_1438439_1439884 or NC_010628_1_6551287_6552795 or NC_010628_1_981508_982773 | -
rxn04234_c0: Aldehyde:NAD+ oxidoreductase | H2O + NAD + Perillaldehyde ⇌ 2 H+ + NADH + Perillic acid | cytosol | 1.2.1.3, 1.1.1.70 | NC_010628_1_1438439_1439884 or NC_010628_1_6551287_6552795 or NC_010628_1_981508_982773 | -
rxn09975_c0: 1-octanal dehydrogenase (NAD+) | H2O + NAD + octanal ⇌ 2 H+ + NADH + octanoate | cytosol | 1.2.1.3, 1.1.1.70 | NC_010628_1_1438439_1439884 or NC_010628_1_6551287_6552795 or NC_010628_1_981508_982773 | -
rxn19124_c0: fatty aldehyde dehydrogenase | H2O + NAD + 1-Octanal ⇌ 2 H+ + NADH + octanoate | cytosol | 1.2.1.3, 1.1.1.70 | NC_010628_1_1438439_1439884 or NC_010628_1_6551287_6552795 or NC_010628_1_981508_982773 | -
rxn11875_c0: didemethylcitalopram:oxygen oxidoreductase(deaminating)(flavin-containing) | H2O + O2 + Didemethylcitalopram → H2O2 + NH3 + Citalopram aldehyde | cytosol | 1.4.3.21, 1.4.3.4, 1.4.3.9 | NC_010628_1_6115569_6113656 | -
rxn12038_c0: Citalopram:oxygen oxidoreductase(deaminating)(flavin-containing) | H2O + O2 + Citalopram → H2O2 + Citalopram aldehyde + (CH3)2NH | cytosol | 1.4.3.21, 1.4.3.4, 1.4.3.9 | NC_010628_1_6115569_6113656 | -
rxn12039_c0: Demethylcitalopram:oxygen oxidoreductase(deaminating)(flavin-containing) | H2O + O2 + Demethylcitalopram → H2O2 + Methanamine + Citalopram aldehyde | cytosol | 1.4.3.21, 1.4.3.4, 1.4.3.9 | NC_010628_1_6115569_6113656 | -
rxn33160_c0: 3-Butyn-1-al:NAD+ oxidoreductase | H2O + NAD + 3-Butyn-1-al ⇌ 2 H+ + NADH + 3-Butynoate | cytosol | 1.2.1.3, 1.1.1.70 | NC_010628_1_1438439_1439884 or NC_010628_1_6551287_6552795 or NC_010628_1_981508_982773 | -